One subsystem of KBase model GCF_000875755.1, a genome-scale metabolic model of Mycoplasma yeatsii GM274B: 77 reactions and 8 genes.
The model file names no subsystems; reactions are grouped by the subsystem or pathway that their identifiers have in BiGG, VMH, KEGG or MetaCyc, so a group may be only a fragment of its pathway.

reaction | equation | compartment | EC | gene rule | PMID
Lysophospholipase L1 (2-acylglycerophosphoethanolamine, n-C16:1) (periplasm) | H2O + 1-Acyl-sn-glycero-3-phosphoethanolamine hexadec-9-enoyl <=> H+ + Glycerophosphoethanolamine + hexadecenoate | cytosol | 3.1.1.5 | MYE_RS02815 | -
Lysophospholipase L2 (2-acylglycerophosphoethanolamine, n-C12:0) | H2O + 2-Acyl-sn-glycero-3-phosphoethanolamine dodecanoyl <=> H+ + Glycerophosphoethanolamine + ddca | cytosol | 3.1.1.5 | MYE_RS02815 | -
Lysophospholipase L1 (2-acylglycerophosphoethanolamine, n-C18:1) (periplasm) | H2O + L-2-Lysophosphatidylethanolamine <=> H+ + Glycerophosphoethanolamine + octadecenoate | cytosol | 3.1.1.5 | MYE_RS02815 | -
Lysophospholipase L2 (2-acylglycerophosphoethanolamine, n-C16:0) | H2O + 2-Acyl-sn-glycero-3-phosphoethanolamine (n-C16:0) <=> H+ + Palmitate + Glycerophosphoethanolamine | cytosol | 3.1.1.5 | MYE_RS02815 | -
Lysophospholipase L1 (2-acylglycerophosphotidate, n-C16:0) (periplasm) | H2O + 1-hexadecanoyl-sn-glycerol 3-phosphate <=> 2 H+ + Glycerol-3-phosphate + Palmitate | cytosol | 3.1.1.5 | MYE_RS02815 | -
Lysophospholipase L2 (2-acylglycerophosphotidate, n-C12:0) | H2O + 2-dodecanoyl-sn-glycerol 3-phosphate <=> 2 H+ + Glycerol-3-phosphate + ddca | cytosol | 3.1.1.5 | MYE_RS02815 | -
Lysophospholipase L1 (2-acylglycerophosphotidate, n-C12:0) (periplasm) | H2O + 1-dodecanoyl-sn-glycerol 3-phosphate <=> H+ + Glycerol-3-phosphate + ddca | cytosol | 3.1.1.5 | MYE_RS02815 | -
Lysophospholipase L2 (2-acylglycerophosphotidate, n-C18:1) | H2O + 2-octadec-11-enoyl-sn-glycerol 3-phosphate <=> 2 H+ + Glycerol-3-phosphate + octadecenoate | cytosol | 3.1.1.5 | MYE_RS02815 | -
Glycerophosphodiester phosphodiesterase (Glycerophosphoglycerol) | H2O + Glycerophosphoglycerol <=> H+ + Glycerol-3-phosphate + Glycerol | cytosol | 3.1.4.46 | MYE_RS00160 | -
Lysophospholipase L1 (2-acylglycerophosphotidate, n-C18:1) (periplasm) | H2O + 1-octadec-11-enoyl-sn-glycerol 3-phosphate <=> 2 H+ + Glycerol-3-phosphate + octadecenoate | cytosol | 3.1.1.5 | MYE_RS02815 | -
sn-Glycerol-3-phosphate:NADP+ 2-oxidoreductase | NADP + Glycerol-3-phosphate <=> NADPH + H+ + Glycerone-phosphate | cytosol | 1.1.1.94 | MYE_RS01910 | -
sn-Glycerol-3-phosphate:NAD+ 2-oxidoreductase | NAD + Glycerol-3-phosphate <=> NADH + H+ + Glycerone-phosphate | cytosol | 1.1.1.8, 1.1.1.94 | MYE_RS01910 | -
glycerol-3-phosphate acyltransferase (C18:0) | H+ + Glycerol-3-phosphate + Octadecanoyl-ACP <=> ACP + 1-octadecanoyl-sn-glycerol 3-phosphate | cytosol | 2.3.1.15 | MYE_RS01225 and MYE_RS02725 | -
glycerol-3-phosphate acyltransferase (C14:0) | Glycerol-3-phosphate + Myristoyl-ACP <=> ACP + 1-tetradecanoyl-sn-glycerol 3-phosphate | cytosol | 2.3.1.15 | MYE_RS01225 and MYE_RS02725 | -
1-tetradecanoyl-sn-glycerol 3-phosphate O-acyltransferase (n-C14:0) | H+ + Myristoyl-ACP + 1-tetradecanoyl-sn-glycerol 3-phosphate => ACP + 1,2-ditetradecanoyl-sn-glycerol 3-phosphate | cytosol | 2.3.1.51 | MYE_RS02485 | -
CDP-diacylglycerol synthetase (n-C14:0) | CTP + 1,2-ditetradecanoyl-sn-glycerol 3-phosphate <=> PPi + H+ + CDP-1,2-ditetradecanoylglycerol | cytosol | 2.7.7.41 | MYE_RS00980 | -
Phosphatidylglycerol synthase (n-C14:0) | Glycerol-3-phosphate + CDP-1,2-ditetradecanoylglycerol <=> CMP + Phosphatidylglycerophosphate ditetradecanoyl | cytosol | 2.7.8.5 | MYE_RS03810 | -
Lysophospholipase L1 (2-acylglycerophosphotidate, n-C14:0) (periplasm) | H2O + 1-tetradecanoyl-sn-glycerol 3-phosphate <=> H+ + Glycerol-3-phosphate + Myristic acid | cytosol | 3.1.1.5 | MYE_RS02815 | -
Phosphatidylglycerol synthase (n-C16:0) | Glycerol-3-phosphate + CDP-1,2-dihexadecanoylglycerol <=> CMP + Phosphatidylglycerophosphate dihexadecanoyl | cytosol | 2.7.8.5 | MYE_RS03810 | -
Phosphatidylglycerol synthase (n-C18:1) | Glycerol-3-phosphate + CDP-1,2-dioctadec-11-enoylglycerol <=> CMP + Phosphatidylglycerophosphate dioctadec-11-enoyl | cytosol | 2.7.8.5 | MYE_RS03810 | -
Lysophospholipase L2 (2-acylglycerophosphotidate, n-C18:0) | H2O + 2-octadecanoyl-sn-glycerol 3-phosphate <=> 2 H+ + Glycerol-3-phosphate + ocdca | cytosol | 3.1.1.5 | MYE_RS02815 | -
Lysophospholipase L1 (2-acylglycerophosphotidate, n-C18:0) (periplasm) | H2O + 1-octadecanoyl-sn-glycerol 3-phosphate <=> H+ + Glycerol-3-phosphate + ocdca | cytosol | 3.1.1.5 | MYE_RS02815 | -
Lysophospholipase L2 (2-acylglycerophosphotidate, n-C16:1) | H2O + 2-hexadec-9-enoyl-sn-glycerol 3-phosphate <=> 2 H+ + Glycerol-3-phosphate + hexadecenoate | cytosol | 3.1.1.5 | MYE_RS02815 | -
glycerol-3-phosphate acyltransferase (C12:0) | Glycerol-3-phosphate + Dodecanoyl-ACP => ACP + 1-dodecanoyl-sn-glycerol 3-phosphate | cytosol | 2.3.1.15 | MYE_RS01225 and MYE_RS02725 | -
1-tetradecanoyl-sn-glycerol 3-phosphate O-acyltransferase (n-C12:0) | H+ + Dodecanoyl-ACP + 1-dodecanoyl-sn-glycerol 3-phosphate => ACP + 1,2-didodecanoyl-sn-glycerol 3-phosphate | cytosol | 2.3.1.51 | MYE_RS02485 | -
CDP-diacylglycerol synthetase (n-C12:0) | CTP + 1,2-didodecanoyl-sn-glycerol 3-phosphate <=> PPi + H+ + CDP-1,2-didodecanoylglycerol | cytosol | 2.7.7.41 | MYE_RS00980 | -
Phosphatidylglycerol synthase (n-C12:0) | Glycerol-3-phosphate + CDP-1,2-didodecanoylglycerol <=> CMP + Phosphatidylglycerophosphate didodecanoyl | cytosol | 2.7.8.5 | MYE_RS03810 | -
Phosphatidylglycerol synthase (n-C18:0) | Glycerol-3-phosphate + CDP-1,2-dioctadecanoylglycerol <=> CMP + Phosphatidylglycerophosphate dioctadecanoyl | cytosol | 2.7.8.5 | MYE_RS03810 | -
Lysophospholipase L2 (2-acylglycerophosphotidate, n-C16:0) | H2O + 2-hexadecanoyl-sn-glycerol 3-phosphate <=> 2 H+ + Glycerol-3-phosphate + Palmitate | cytosol | 3.1.1.5 | MYE_RS02815 | -
glycerol-3-phosphate acyltransferase (C18:1) | 2 H+ + Glycerol-3-phosphate + Octadecenoyl-ACP => ACP + 1-octadec-11-enoyl-sn-glycerol 3-phosphate | cytosol | 2.3.1.15 | MYE_RS01225 and MYE_RS02725 | -
1-octadec-7-enoyl-sn-glycerol 3-phosphate O-acyltransferase (n-C18:1) | H+ + Octadecenoyl-ACP + 1-octadec-11-enoyl-sn-glycerol 3-phosphate => ACP + 1,2-dioctadec-11-enoyl-sn-glycerol 3-phosphate | cytosol | 2.3.1.51 | MYE_RS02485 | -
CDP-diacylglycerol synthetase (n-C18:1) | CTP + 1,2-dioctadec-11-enoyl-sn-glycerol 3-phosphate <=> PPi + H+ + CDP-1,2-dioctadec-11-enoylglycerol | cytosol | 2.7.7.41 | MYE_RS00980 | -
Phosphatidylglycerol synthase (n-C14:1) | Glycerol-3-phosphate + CDP-1,2-ditetradec-7-enoylglycerol <=> CMP + Phosphatidylglycerophosphate ditetradec-7-enoyl | cytosol | 2.7.8.5 | MYE_RS03810 | -
sn-Glycero-3-phosphoethanolamine glycerophosphohydrolase | H2O + Glycerophosphoethanolamine <=> H+ + Glycerol-3-phosphate + Aminoethanol | cytosol | 3.1.4.2, 3.1.4.46 | MYE_RS00160 | -
Lysophospholipase L2 (2-acylglycerophosphotidate, n-C14:0) | H2O + 2-tetradecanoyl-sn-glycerol 3-phosphate <=> 2 H+ + Glycerol-3-phosphate + Myristic acid | cytosol | 3.1.1.5 | MYE_RS02815 | -
glycerol-3-phosphate acyltransferase (C14:1) | 2 H+ + Glycerol-3-phosphate + Tetradecenoyl-ACP => ACP + 1-tetradec-7-enoyl-sn-glycerol 3-phosphate | cytosol | 2.3.1.15 | MYE_RS01225 and MYE_RS02725 | -
Lysophospholipase L1 (2-acylglycerophosphotidate, n-C14:1) (periplasm) | H2O + 1-tetradec-7-enoyl-sn-glycerol 3-phosphate => 2 H+ + Glycerol-3-phosphate + tetradecenoate | cytosol | 3.1.1.5 | MYE_RS02815 | -
glycerol-3-phosphate acyltransferase (C16:1) | 2 H+ + Glycerol-3-phosphate + Hexadecenoyl-ACP => ACP + 1-hexadec-9-enoyl-sn-glycerol 3-phosphate | cytosol | 2.3.1.15 | MYE_RS01225 and MYE_RS02725 | -
1-hexadec-7-enoyl-sn-glycerol 3-phosphate O-acyltransferase (n-C16:1) | H+ + Hexadecenoyl-ACP + 1-hexadec-9-enoyl-sn-glycerol 3-phosphate => ACP + 1,2-dihexadec-9-enoyl-sn-glycerol 3-phosphate | cytosol | 2.3.1.51 | MYE_RS02485 | -
CDP-diacylglycerol synthetase (n-C16:1) | CTP + 1,2-dihexadec-9-enoyl-sn-glycerol 3-phosphate <=> PPi + H+ + CDP-1,2-dihexadec-9-enoylglycerol | cytosol | 2.7.7.41 | MYE_RS00980 | -
Phosphatidylglycerol synthase (n-C16:1) | Glycerol-3-phosphate + CDP-1,2-dihexadec-9-enoylglycerol <=> CMP + Phosphatidylglycerophosphate dihexadec-9-enoyl | cytosol | 2.7.8.5 | MYE_RS03810 | -
Lysophospholipase L1 (2-acylglycerophosphotidate, n-C16:1) (periplasm) | H2O + 1-hexadec-9-enoyl-sn-glycerol 3-phosphate <=> 2 H+ + Glycerol-3-phosphate + hexadecenoate | cytosol | 3.1.1.5 | MYE_RS02815 | -
glycerol-3-phosphate acyltransferase (C16:0) | 2 H+ + Glycerol-3-phosphate + Palmitoyl-ACP => ACP + 1-hexadecanoyl-sn-glycerol 3-phosphate | cytosol | 2.3.1.15 | MYE_RS01225 and MYE_RS02725 | -
1-hexadecanoyl-sn-glycerol 3-phosphate O-acyltransferase (n-C16:0) | H+ + Palmitoyl-ACP + 1-hexadecanoyl-sn-glycerol 3-phosphate => ACP + 1,2-dihexadecanoyl-sn-glycerol 3-phosphate | cytosol | 2.3.1.51 | MYE_RS02485 | -
CDP-diacylglycerol synthetase (n-C16:0) | CTP + 1,2-dihexadecanoyl-sn-glycerol 3-phosphate <=> PPi + H+ + CDP-1,2-dihexadecanoylglycerol | cytosol | 2.7.7.41 | MYE_RS00980 | -
Lysophospholipase L1 (2-acylglycerophosphoglycerol, n-C16:1) (periplasm) | H2O + 1-Acyl-sn-glycero-3-phosphoglycerol hexadec-9-enoyl <=> H+ + Glycerophosphoglycerol + hexadecenoate | cytosol | 3.1.1.5 | MYE_RS02815 | -
Lysophospholipase L2 (2-acylglycerophosphoglycerol, n-C12:0) | H2O + 2-Acyl-sn-glycero-3-phosphoglycerol dodecanoyl <=> H+ + ddca + Glycerophosphoglycerol | cytosol | 3.1.1.5 | MYE_RS02815 | -
Lysophospholipase L1 (2-acylglycerophosphoethanolamine, n-C12:0) (periplasm) | H2O + 1-Acyl-sn-glycero-3-phosphoethanolamine dodecanoyl <=> H+ + Glycerophosphoethanolamine + ddca | cytosol | 3.1.1.5 | MYE_RS02815 | -
Lysophospholipase L2 (2-acylglycerophosphoethanolamine, n-C18:1) | H2O + 2-Acyl-sn-glycero-3-phosphoethanolamine octadec-11-enoyl <=> H+ + Glycerophosphoethanolamine + octadecenoate | cytosol | 3.1.1.5 | MYE_RS02815 | -
Lysophospholipase L2 (2-acylglycerophosphoethanolamine, n-C14:0) | H2O + 2-Acyl-sn-glycero-3-phosphoethanolamine tetradecanoyl <=> H+ + Glycerophosphoethanolamine + Myristic acid | cytosol | 3.1.1.5 | MYE_RS02815 | -
Lysophospholipase L2 (2-acylglycerophosphoethanolamine, n-C18:0) | H2O + 2-Acyl-sn-glycero-3-phosphoethanolamine (n-C18:0) <=> H+ + Glycerophosphoethanolamine + ocdca | cytosol | 3.1.1.5 | MYE_RS02815 | -
Lysophospholipase L1 (2-acylglycerophosphoethanolamine, n-C14:0) (periplasm) | H2O + 1-Acyl-sn-glycero-3-phosphoethanolamine tetradecanoyl <=> H+ + Glycerophosphoethanolamine + Myristic acid | cytosol | 3.1.1.5 | MYE_RS02815 | -
Lysophospholipase L1 (2-acylglycerophosphoethanolamine, n-C16:0) (periplasm) | H2O + 1-Acyl-sn-glycero-3-phosphoethanolamine hexadecanoyl <=> H+ + Palmitate + Glycerophosphoethanolamine | cytosol | 3.1.1.5 | MYE_RS02815 | -
Lysophospholipase L1 (2-acylglycerophosphoglycerol, n-C16:0) (periplasm) | H2O + 1-Acyl-sn-glycero-3-phosphoglycerol hexadecanoyl <=> H+ + Palmitate + Glycerophosphoglycerol | cytosol | 3.1.1.5 | MYE_RS02815 | -
Lysophospholipase L2 (2-acylglycerophosphoglycerol, n-C16:0) | H2O + 2-Acyl-sn-glycero-3-phosphoglycerol hexadecanoyl <=> H+ + Palmitate + Glycerophosphoglycerol | cytosol | 3.1.1.5 | MYE_RS02815 | -
Lysophospholipase L1 (2-acylglycerophosphoglycerol, n-C18:0) (periplasm) | H2O + 1-Acyl-sn-glycero-3-phosphoglycerol octadecanoyl <=> H+ + ocdca + Glycerophosphoglycerol | cytosol | 3.1.1.5 | MYE_RS02815 | -
Lysophospholipase L2 (2-acylglycerophosphoglycerol, n-C18:0) | H2O + 2-Acyl-sn-glycero-3-phosphoglycerol octadecanoyl <=> H+ + ocdca + Glycerophosphoglycerol | cytosol | 3.1.1.5 | MYE_RS02815 | -
Phospholipase A1 (phosphatidylethanolamine, n-C18:0) (periplasm) | H+ + ocdca + 2-Acyl-sn-glycero-3-phosphoethanolamine (n-C18:0) => H2O + phosphatidylethanolamine dioctadecanoyl | cytosol | 3.1.1.32 | - | -
Phospholipase A2 (phosphatidylglycerol, n-C18:0) (periplasm) | H+ + ocdca + 1-Acyl-sn-glycero-3-phosphoglycerol octadecanoyl => H2O + Phosphatidylglycerol dioctadecanoyl | cytosol | 3.1.1.4 | - | -
Lysophospholipase L1 (2-acylglycerophosphoglycerol, n-C14:1) (periplasm) | H2O + 1-Acyl-sn-glycero-3-phosphoglycerol tetradec-7-enoyl <=> H+ + Glycerophosphoglycerol + tetradecenoate | cytosol | 3.1.1.5 | MYE_RS02815 | -
Lysophospholipase L2 (2-acylglycerophosphoglycerol, n-C14:0) | H2O + 2-Acyl-sn-glycero-3-phosphoglycerol tetradecanoyl <=> H+ + Glycerophosphoglycerol + Myristic acid | cytosol | 3.1.1.5 | MYE_RS02815 | -
Lysophospholipase L2 (2-acylglycerophosphoglycerol, n-C18:1) | H2O + 2-Acyl-sn-glycero-3-phosphoglycerol octadec-11-enoyl <=> H+ + Glycerophosphoglycerol + octadecenoate | cytosol | 3.1.1.5 | MYE_RS02815 | -
Lysophospholipase L1 (2-acylglycerophosphoglycerol, n-C12:0) (periplasm) | H2O + 1-Acyl-sn-glycero-3-phosphoglycerol dodecanoyl <=> H+ + ddca + Glycerophosphoglycerol | cytosol | 3.1.1.5 | MYE_RS02815 | -
Lysophospholipase L1 (2-acylglycerophosphoglycerol, n-C14:0) (periplasm) | H2O + 1-Acyl-sn-glycero-3-phosphoglycerol tetradecanoyl <=> H+ + Glycerophosphoglycerol + Myristic acid | cytosol | 3.1.1.5 | MYE_RS02815 | -
Lysophospholipase L1 (2-acylglycerophosphoglycerol, n-C18:1) (periplasm) | H2O + 1-Acyl-sn-glycero-3-phosphoglycerol octadec-11-enoyl <=> H+ + Glycerophosphoglycerol + octadecenoate | cytosol | 3.1.1.5 | MYE_RS02815 | -
Lysophospholipase L2 (2-acylglycerophosphoglycerol, n-C16:1) | H2O + 2-Acyl-sn-glycero-3-phosphoglycerol hexadec-9-enoyl <=> H+ + Glycerophosphoglycerol + hexadecenoate | cytosol | 3.1.1.5 | MYE_RS02815 | -
Lysophospholipase L2 (2-acylglycerophosphoethanolamine, n-C16:1) | H2O + 2-Acyl-sn-glycero-3-phosphoethanolamine hexadec-9-enoyl <=> H+ + Glycerophosphoethanolamine + hexadecenoate | cytosol | 3.1.1.5 | MYE_RS02815 | -
Lysophospholipase L1 (2-acylglycerophosphoethanolamine, n-C14:1) (periplasm) | H2O + 1-Acyl-sn-glycero-3-phosphoethanolamine tetradec-7-enoyl <=> H+ + Glycerophosphoethanolamine + tetradecenoate | cytosol | 3.1.1.5 | MYE_RS02815 | -
1-tetradec-7-enoyl-sn-glycerol 3-phosphate O-acyltransferase (n-C14:1) | H+ + Tetradecenoyl-ACP + 1-tetradec-7-enoyl-sn-glycerol 3-phosphate => ACP + 1,2-ditetradec-7-enoyl-sn-glycerol 3-phosphate | cytosol | 2.3.1.51 | MYE_RS02485 | -
CDP-diacylglycerol synthetase (n-C14:1) | CTP + 1,2-ditetradec-7-enoyl-sn-glycerol 3-phosphate <=> PPi + H+ + CDP-1,2-ditetradec-7-enoylglycerol | cytosol | 2.7.7.41 | MYE_RS00980 | -
1-octadecanoyl-sn-glycerol 3-phosphate O-acyltransferase (n-C18:0) | 2 H+ + Octadecanoyl-ACP + 1-octadecanoyl-sn-glycerol 3-phosphate => ACP + 1,2-dioctadecanoyl-sn-glycerol 3-phosphate | cytosol | 2.3.1.51 | MYE_RS02485 | -
CDP-diacylglycerol synthetase (n-C18:0) | CTP + 1,2-dioctadecanoyl-sn-glycerol 3-phosphate <=> PPi + H+ + CDP-1,2-dioctadecanoylglycerol | cytosol | 2.7.7.41 | MYE_RS00980 | -
sn-Glycero-3-phosphocholine glycerophosphohydrolase | H2O + Glycerophosphocholine => H+ + Glycerol-3-phosphate + Choline | cytosol | 3.1.4.2, 3.1.4.46 | MYE_RS00160 | -
Lysophospholipase L2 (2-acylglycerophosphoglycerol, n-C14:1) | H2O + 2-Acyl-sn-glycero-3-phosphoglycerol tetradec-7-enoyl => H+ + Glycerophosphoglycerol + tetradecenoate | cytosol | 3.1.1.5 | MYE_RS02815 | -
Lysophospholipase L2 (2-acylglycerophosphoethanolamine, n-C14:1) | H2O + 2-Acyl-sn-glycero-3-phosphoethanolamine tetradec-7-enoyl => H+ + Glycerophosphoethanolamine + tetradecenoate | cytosol | 3.1.1.5 | MYE_RS02815 | -
Lysophospholipase L1 (2-acylglycerophosphoethanolamine, n-C18:0) (periplasm) | H2O + H+ + L-2-Lysophosphatidylethanolamine => Glycerophosphoethanolamine + ocdca | cytosol | 3.1.1.5 | MYE_RS02815 | -
Lysophospholipase L2 (2-acylglycerophosphotidate, n-C14:1) | H2O + 2-tetradec-7-enoyl-sn-glycerol 3-phosphate => 2 H+ + Glycerol-3-phosphate + tetradecenoate | cytosol | 3.1.1.5 | MYE_RS02815 | -

Subsystem: Glycerophospholipid metabolism